Fatty Acid Degradation in Thermus oshimai JL-2
Subsystem of KBase model GCF_000309885.1, a genome-scale metabolic model of Thermus oshimai JL-2. It holds 4 reactions and 9 genes.
The model file names no subsystems; reactions are grouped by the subsystem or pathway that their identifiers have in BiGG, VMH, KEGG or MetaCyc, so a group may be only a fragment of its pathway.

1. (S)-3-Hydroxybutanoyl-CoA:NAD+ oxidoreductase (rxn01451_c0), EC 1.1.1.211, 1.1.1.35
   NAD + (S)-3-Hydroxybutyryl-CoA <=> NADH + H+ + Acetoacetyl-CoA  (cytosol)
   Genes: THEOS_RS07605
   KEGG R01975

2. Acetyl-CoA:acetyl-CoA C-acetyltransferase (rxn00178_c0), EC 2.3.1.9
   2 Acetyl-CoA <=> CoA + Acetoacetyl-CoA  (cytosol)
   Genes: (THEOS_RS05860 and THEOS_RS05020 and THEOS_RS03885 and THEOS_RS07600) or (THEOS_RS05860 and THEOS_RS05020 and THEOS_RS03885 and THEOS_RS07600)
   KEGG R00238

3. (S)-3-Hydroxybutanoyl-CoA hydro-lyase (rxn02167_c0), EC 4.2.1.-, 4.2.1.17, 4.2.1.55
   (S)-3-Hydroxybutyryl-CoA <=> H2O + Crotonyl-CoA  (cytosol)
   Genes: THEOS_RS08875 and THEOS_RS00685 and THEOS_RS10470 and THEOS_RS03840
   KEGG R03026

4. Fatty acid oxidation (double bond on odd num. carbon), peroxisomal (rxn09467_c0)
   8 NADH + 9 Acetyl-CoA + 7 H2O2 + 9 H+ => 8 H2O + 8 NAD + 7 O2 + 8 CoA + Octadecenoyl-CoA  (cytosol)